# Cardiolipin Biosynthesis CL(16:0/16:0/20:1(11Z)/20:1(11Z)) (SMP0080935, PW081951)

Organism: Arabidopsis thaliana
Category: Metabolic

## Reactions and transport
1. NADH + Dihydroxyacetone phosphate + Hydrogen Ion => NAD + Glycerol 3-phosphate; catalyst: Glycerol-3-phosphate dehydrogenase [NAD(+)], chloroplastic (DHAPRD)
2. Palmityl-CoA + Glycerol 3-phosphate => Coenzyme A + LPA(16:0/0:0); catalyst: glycerol-3-phosphate acyltransferase 1 (GPAT1)
3. Palmityl-CoA + LPA(16:0/0:0) => Coenzyme A + PA(16:0/16:0); catalyst: 1-acyl-sn-glycerol-3-phosphate acyltransferase 3 (LPAT3)
4. Transport: PA(16:0/16:0) [Mitochondrial Outer Membrane] => PA(16:0/16:0) [Mitochondrial Inner Membrane]
5. Cytidine triphosphate + PA(16:0/16:0) => Pyrophosphate + CDP-DG(16:0/16:0); catalyst: Phosphatidate cytidylyltransferase 1 (CDS1); EC 2.7.7.41
6. Glycerol 3-phosphate + CDP-DG(16:0/16:0) => Cytidine monophosphate + PGP(16:0/16:0); catalyst: CDP-diacylglycerol--glycerol-3-phosphate 3-phosphatidyltransferase 1, chloroplastic (PGP1); EC 2.7.8.5
7. Water + PGP(16:0/16:0) => PG(16:0/16:0) + Phosphate; catalyst: Putative dual specificity protein phosphatase DSP8 (AT2G35680)
8. PG(16:0/16:0) + CDP-DG(20:1(11Z)/20:1(11Z)) => Cytidine monophosphate + CL(16:0/16:0/20:1(11Z)/20:1(11Z)); catalyst: Cardiolipin synthase (CMP-forming), mitochondrial (CLS)

## Linked pathways
Glycolysis via Dihydroxyacetone phosphate

## Proteins
Cardiolipin synthase (CMP-forming), mitochondrial (CLS, Q93YW7); Phosphatidate cytidylyltransferase 1 (CDS1, O04928); 1-acyl-sn-glycerol-3-phosphate acyltransferase 3 (LPAT3, Q9SYC8); Putative dual specificity protein phosphatase DSP8 (AT2G35680, Q9ZQP1); glycerol-3-phosphate acyltransferase 1 (GPAT1, Q9SHJ5); CDP-diacylglycerol--glycerol-3-phosphate 3-phosphatidyltransferase 1, chloroplastic (PGP1, O80952); Glycerol-3-phosphate dehydrogenase [NAD(+)] 1, chloroplastic (DHAPRD, Q9SCX9)

## Metabolites
CDP-DG(16:0/16:0); CDP-DG(20:1(11Z)/20:1(11Z)); CL(16:0/16:0/20:1(11Z)/20:1(11Z)); Coenzyme A; Cytidine monophosphate; Cytidine triphosphate; Dihydroxyacetone phosphate; Glycerol 3-phosphate; Hydrogen Ion; LPA(16:0/0:0); NAD; NADH; PA(16:0/16:0); PG(16:0/16:0); PGP(16:0/16:0); Palmityl-CoA; Phosphate; Pyrophosphate; Water

## Summary
Cardiolipin (CL) is an important component of the inner mitochondrial membrane, and it is essential for the optimal function of numerous enzymes that are involved in mitochondrial energy metabolism (Wikipedia). Cardiolipin biosynthesis occurs mainly in the mitochondria. All membrane-localized enzymes are coloured dark green in the image. First, dihydroxyacetone phosphate (or glycerone phosphate) from glycolysis is used by the chloroplastic enzyme glycerol-3-phosphate dehydrogenase [NAD(+)] to synthesize sn-glycerol 3-phosphate. Second, the mitochondrial enzyme glycerol-3-phosphate acyltransferase esterifies an acyl-group to the sn-1 position of sn-glycerol 3-phosphate to form 1-acyl-sn-glycerol 3-phosphate (lysophosphatidic acid or LPA). Third, the enzyme 1-acyl-sn-glycerol-3-phosphate acyltransferase converts LPA into phosphatidic acid (PA or 1,2-diacyl-sn-glycerol 3-phosphate) by esterifying an acyl-group to the sn-2 position of the glycerol backbone. PA is then transferred to the inner mitochondrial membrane to continue cardiolipin synthesis. Fourth, magnesium-dependent phosphatidate cytidylyltransferase catalyzes the conversion of PA into CDP-diacylglycerol. Fifth, CDP-diacylglycerol--glycerol-3-phosphate 3-phosphatidyltransferase synthesizes phosphatidylglycerophosphate (PGP). Sixth, phosphatidylglycerophosphatase and protein-tyrosine phosphatase dephosphorylates PGP to form phosphatidylglycerol (PG). Last, cardiolipin synthase catalyzes the synthesis of cardiolipin by transferring a phosphatidyl group from a second CDP-diacylglycerol to PG. It requires a divalent metal cation cofactor.